One subsystem of filtered-Reactions.tbl (DriesClose/Validation-PaRMMoSaHN), a genome-scale metabolic model of an organism or community that the file does not name: 12 reactions and 3 genes.

1. thymidine:phosphate deoxy-alpha-D-ribosyltransferase, EC 2.4.2.2, 2.4.2.4
   Phosphate + Thymidine <-> Thymine + deoxyribose-1-phosphate  (cytosol)
   Genes: KDHFCO_05560

2. Deoxyguanosine:orthophosphate ribosyltransferase, EC 2.4.2.2, 2.4.2.4
   Phosphate + Deoxyguanosine <-> Guanine + deoxyribose-1-phosphate  (cytosol)
   Genes: KDHFCO_05560 or KDHFCO_08290

3. deoxyuridine:orthophosphate 2-deoxy-D-ribosyltransferase, EC 2.4.2.2, 2.4.2.4
   Phosphate + Deoxyuridine <-> Uracil + deoxyribose-1-phosphate  (cytosol)
   Genes: KDHFCO_05560 or KDHFCO_08290

4. Uridine:phosphate alpha-D-ribosyltransferase, EC 2.4.2.2, 2.4.2.3
   Phosphate + Uridine <-> Uracil + Ribose 1-phosphate  (cytosol)
   Genes: KDHFCO_05560

5. Cytidine:orthophosphate alpha-D-ribosyltransferase, EC 2.4.2.3, 2.4.2.2
   Phosphate + Cytidine <-> Ribose 1-phosphate + Cytosine  (cytosol)
   Genes: KDHFCO_05560

6. Deoxyinosine:orthophosphate ribosyltransferase, EC 2.4.2.2, 2.4.2.4
   Phosphate + Deoxyinosine <-> HYXN + deoxyribose-1-phosphate  (cytosol)
   Genes: KDHFCO_05560 or KDHFCO_08290

7. 5-fluorodeoxyuridine:phosphate deoxy-alpha-D-ribosyltransferase, EC 2.4.2.2, 2.4.2.4
   deoxyribose-1-phosphate + 5-FU <-> Phosphate + Floxuridine  (cytosol)
   Genes: KDHFCO_05560

8. Cytidine aminohydrolase, EC 3.5.4.5, 3.5.4.14
   H2O + H+ + Cytidine -> NH3 + Uridine  (cytosol)
   Genes: KDHFCO_05575

9. Pyrimidine-nucleoside:orthophosphate alpha-D-ribosyltransferase, EC 2.4.2.3, 2.4.2.2
   Phosphate + N-D-Ribosylpyrimidine -> H+ + Ribose 1-phosphate + Pyrimidine  (cytosol)
   Genes: KDHFCO_05560

10. Deoxycytidine aminohydrolase, EC 3.5.4.5, 3.5.4.14
   H2O + H+ + Deoxycytidine -> NH3 + Deoxyuridine  (cytosol)
   Genes: KDHFCO_05575

11. 5'-deoxy-5-fluorocytidine aminohydrolase, EC 3.5.4.5, 3.5.4.14
   H2O + H+ + 5'-Deoxy-5-fluorocytidine -> NH3 + Doxifluridine  (cytosol)
   Genes: KDHFCO_05575

12. 5'-deoxy-5-fluorouridine:phosphate deoxy-alpha-D-ribosyltransferase, EC 2.4.2.2, 2.4.2.4
   Phosphate + Doxifluridine <-> 5-FU + 5-Deoxyribose-1-phosphate  (cytosol)
   Genes: KDHFCO_05560

Subsystem: pyrimidine deoxyribonucleosides degradation